One subsystem of iCW773_psilocybin (27410/group-assignment-2021-Group-13-Psilocybin-production-in-Corynebacterium-glutamicum), a genome-scale metabolic model of Corynebacterium glutamicum ATCC 13032: 8 reactions and 7 genes.
The model file names no subsystems; reactions are grouped by the subsystem or pathway that their identifiers have in BiGG, VMH, KEGG or MetaCyc, so a group may be only a fragment of its pathway.

1. alanine racemase, EC 5.1.1.1
   L_Alanine => D_Alanine  (cytosol)
   Genes: cg0681

2. D_Amino acid dehydrogenase, EC 1.4.99.1
   D_Alanine + FAD + H2O => FADH2 + Ammonium + Pyruvate  (cytosol)
   Genes: cg3340 Closed in the default model.

3. L_alanine transaminase, EC 2.6.1.2
   L_Glutamate + Pyruvate => 2-Oxoglutarate + L_Alanine  (cytosol)
   Genes: cg3149

4. L_asparaginase, EC 3.5.1.1, 3.5.1.38, 3.5.5.4
   L_Asparagine + H2O => L_Aspartate + Ammonium  (cytosol)
   Genes: cg2352

5. asparagine synthase (glutamine-hydrolysing), EC 6.3.5.4
   L_Aspartate + ATP + L_Glutamine + H2O => AMP + L_Asparagine + L_Glutamate + H+ + Diphosphate  (cytosol)
   Genes: cg2410

6. aspartate transaminase, EC 2.6.1.1
   L_Glutamate + Oxaloacetate => 2-Oxoglutarate + L_Aspartate  (cytosol)
   Genes: cg0294

7. asparagine synthetase, EC 6.3.1.1, 6.3.5.4
   L_Aspartate + ATP + Ammonium => AMP + L_Asparagine + H+ + Diphosphate  (cytosol)
   Genes: cg2410

8. L_aspartase, EC 4.3.1.1
   L_Aspartate => Fumarate + Ammonium  (cytosol)
   Genes: cg1697

Genes: cg0681, cg3149, cg2352, cg2410, cg1697, cg0294, cg3340

Subsystem: Alanine and Aspartate Metabolism